AGORA2 Escherichia coli MP021017 11: Flavonoid, isoflavonoid, and polyphenol metabolism
Organism: Escherichia coli MP021017 11
25 reactions and 23 genes.

reaction | equation | compartment | EC | gene rule | PMID
AMZMT: S-Adenosyl-L-methionine:zymosterol C-methyltransferase | S-Adenosyl-L-methionine + zymosterol ⇌ S-Adenosyl-L-homocysteine + Fecosterol + H+ | cytosol | - | WP_001410996.1 or ECMP02101711_RS08320 | -
CARTNLMT: S-Adenosyl-L-methionine: Cycloartenol Methyltransferase | S-Adenosyl-L-methionine + Cycloartenol ⇌ 24-Methylenecycloartanol + S-Adenosyl-L-homocysteine + H+ | cytosol | - | WP_001410996.1 or ECMP02101711_RS08320 | -
CCLYSMT: S-Adenosyl-L-methionine:cytochrome-c-L-lysine N6-methyltransferase | Protein N6,N6-dimethyl-L-lysine + S-Adenosyl-L-methionine ⇌ Protein N6,N6,N6-trimethyl-L-lysine + S-Adenosyl-L-homocysteine | cytosol | - | ECMP02101711_RS11420 | -
CLYSMT: S-Adenosyl-L-methionine:calmodulin-L-lysine N6-methyltransferase | S-Adenosyl-L-methionine + Calmodulin L-lysine ⇌ S-Adenosyl-L-homocysteine + Calmodulin N6-methyl-L-lysine + H+ | cytosol | - | ECMP02101711_RS11420 | -
MDHHTMT: S-adenosyl-L-methionine:16-methoxy-2,3-dihydro-3-hydroxytabersonine N-methyltransferase | 16-Methoxy-2,3-dihydro-3-hydroxytabersonine + S-Adenosyl-L-methionine ⇌ S-Adenosyl-L-homocysteine + Deacetoxyvindoline + H+ | cytosol | - | WP_001408228.1 or ECMP02101711_RS21625 | -
SMTHFMT: S-Adenosyl-L-methionine:5,7,4-trihydroxyflavone 4-O-methyltransferase | S-Adenosyl-L-methionine + Apigenin ⇌ Acacetin + S-Adenosyl-L-homocysteine + H+ | cytosol | - | ECMP02101711_RS14530 or WP_000098911.1 | -
HCCOAHCLT: hydroxycinnamoyl-CoA:anthocyanidin 3,5-diglucoside 5-O-glucoside-6-O-hydroxycinnamoyltransferase | Caffeoyl-CoA + Pelargonidin 3,5-di-beta-D-glucoside ⇌ CoA + H+ + Pelargonidin 3-glucoside 5-caffeoylglucoside | cytosol | - | ECMP02101711_RS03510 | -
HCCOAHCMLT: hydroxycinnamoyl-CoA:anthocyanidin 3,5-diglucoside 5-O-glucoside-6-O-hydroxycinnamoyltransferase | Caffeoyl-CoA + Delphinidin 3,5-diglucoside ⇌ CoA + Delphinidin 3-glucoside 5-caffoyl-glucoside + H+ | cytosol | - | ECMP02101711_RS03510 | -
HCCOAHCT: hydroxycinnamoyl-CoA:anthocyanidin 3,5-diglucoside 5-O-glucoside-6-O-hydroxycinnamoyltransferase | 4-coumaroyl-CoA(4-) + Pelargonidin 3,5-di-beta-D-glucoside ⇌ Pelargonidin 3-O-beta-D-glucoside 5-O-(6-coumaroyl-beta-D-glucoside) + CoA | cytosol | - | ECMP02101711_RS03510 | -
HCLCOAHCT: hydroxycinnamoyl-CoA:anthocyanidin 3,5-diglucoside 5-O-glucoside-6-O-hydroxycinnamoyltransferase | 4-coumaroyl-CoA(4-) + Delphinidin 3,5-diglucoside ⇌ Delphinidin 3-O-beta-D-glucoside 5-O-(6-coumaroyl-beta-D-glucoside) + CoA | cytosol | - | ECMP02101711_RS03510 | -
HCMLCOAHCLT: hydroxycinnamoyl-CoA:anthocyanidin 3,5-diglucoside 5-O-glucoside-6-O-hydroxycinnamoyltransferase | Caffeoyl-CoA + Cyanin ⇌ Cyanidin 3-glucoside 5-caffeoylglucoside + CoA + H+ | cytosol | - | ECMP02101711_RS03510 | -
HCMLCOAHCT: hydroxycinnamoyl-CoA:anthocyanidin 3,5-diglucoside 5-O-glucoside-6-O-hydroxycinnamoyltransferase | 4-coumaroyl-CoA(4-) + Cyanin ⇌ Cyanidin 3-O-beta-D-glucoside 5-O-(6-coumaroyl-beta-D-glucoside) + CoA | cytosol | - | ECMP02101711_RS03510 | -
KVTNHHL: Kievitone-hydrate hydro-lyase | Kievitone hydrate ⇌ H2O + Kievitone | cytosol | - | ECMP02101711_RS16415 | -
MBFRLAAH: 4-Methylumbelliferyl-acetate acylhydrolase | 4-Methylumbelliferyl acetate + H2O ⇌ Acetate + H+ + Hymecromone | cytosol | - | WP_000801858.1 or ECMP02101711_RS20400 | -
MCOAMT: Malonyl-CoA:anthranilate N-malonyltransferase | anthranilate + Malonyl-CoA ⇌ CoA + N-Malonylanthranilate | cytosol | - | ECMP02101711_RS21475 or WP_001186650.1 | -
MNDLTOR: (R)-mandelate:NAD+ 2-oxidoreductase | NAD+ + (R)-Mandelate ⇌ Benzoylformate + H+ + NADH | cytosol | - | WP_001410637.1 or ECMP02101711_RS05155 or WP_001375360.1 | -
QRCTNOR: quercetin:oxygen 2,3-oxidoreductase (decyclizing) | O2 + Quercetin ⇌ 2-Protocatechoylphloroglucinolcarboxylate + carbon monoxide | cytosol | - | WP_000639811.1 | -
RCTRNLOR: (R)-(+)-Citronellal:NAD+ Oxidoreductase | H2O + NAD+ + (R)-(+)-Citronellal ⇌ Citronellate + 2 H+ + NADH | cytosol | - | WP_001410637.1 or WP_001375360.1 or ECMP02101711_RS05155 | -
SCTRNLOR: (S)-(-)-Citronellal:NAD+ Oxidoreductase | H2O + NAD+ + (S)-3,7-Dimethyloct-6-enal ⇌ Citronellate + 2 H+ + NADH | cytosol | - | WP_001410637.1 or ECMP02101711_RS05155 or WP_001375360.1 | -
TCNMTGT: UDPglucose:trans-cinnamate beta-D-glucosyltransferase | trans-Cinnamate + UDPglucose ⇌ trans-Cinnamoyl beta-D-glucoside + UDP | cytosol | - | WP_001431180.1 | -
TMCOR: thiomorpholine-3-carboxylate:NADP+ 5,6-oxidoreductase | NADP+ + Thiomorpholine 3-carboxylate ⇌ 3,4-Dehydrothiomorpholine-3-carboxylate + H+ + NADPH | cytosol | - | WP_001028095.1 or ECMP02101711_RS18125 | -
TMRPNCOR: thiomorpholine-3-carboxylate:NAD+ 5,6-oxidoreductase | NAD+ + Thiomorpholine 3-carboxylate ⇌ 3,4-Dehydrothiomorpholine-3-carboxylate + H+ + NADH | cytosol | - | WP_001028095.1 or ECMP02101711_RS18125 | -
UDPGBGT: UDPglucose:gibberellin 2-O-beta-D-glucosyltransferase | Gibberellin 3 + UDPglucose ⇌ Gibberellin 2-O-beta-D-glucoside + H+ + UDP | cytosol | - | WP_001521768.1 | -
VXNTHNNI: violaxanthin-neoxanthin isomerase (epoxide-opening) | Violaxanthin ⇌ Neoxanthin | cytosol | - | ECMP02101711_RS19145 or ECMP02101711_RS22290 | -
VXTHNNXI: violaxanthin-neoxanthin isomerase (epoxide-opening) | 9-cis-Neoxanthin ⇌ 9-cis-Violaxanthin | cytosol | - | ECMP02101711_RS22290 or ECMP02101711_RS19145 | -